Folate Metabolism in Bacillus subtilis subsp. subtilis str. 168
Subsystem of NaH2_transposed_filled_constrained (YahyaFarooqi/AntiGEM), a genome-scale metabolic model of Bacillus subtilis subsp. subtilis str. 168. It holds 8 reactions and 10 genes.
The model file names no subsystems; reactions are grouped by the subsystem or pathway that their identifiers have in BiGG, VMH, KEGG or MetaCyc, so a group may be only a fragment of its pathway.

reaction | equation | compartment | EC | gene rule | PMID
Alkaline phosphatase  Dihydroneopterin | 2-Amino-4-hydroxy-6-(erythro-1,2,3-trihydroxypropyl)dihydropteridine triphosphate + 3 H2O -> Dihydroneopterin + 2 H+ + 3 Phosphate | cytosol | 3.1.3.1 | phoA [BSU09410] or phoB [BSU05740] | -
Glycolaldehyde dehydrogenase | Glycolaldehyde + H2O + NAD+ -> Glycolate + 2 H+ + NADH | cytosol | 1.2.1.21 | aldY [BSU38830] or aldX [BSU39860] or dhaS [BSU19310] | -
2-amino-4-hydroxy-6-hydroxymethyldihydropteridine diphosphokinase | 2 Amino 4 hydroxy 6 hydroxymethyl 7 8 dihydropteridine + ATP -> 2 Amino 4 hydroxy 6 hydroxymethyl 7 8 dihydropteridine diphosphate + AMP + H+ | cytosol | - | folK [BSU00790] | -
Dihydropteroate synthase | 2 Amino 4 hydroxy 6 hydroxymethyl 7 8 dihydropteridine diphosphate + 4-Aminobenzoate -> Dihydropteroate + Diphosphate | cytosol | 2.5.1.15 | folP [BSU00770] | -
Methylenetetrahydrofolate dehydrogenase (NADP) | 5,10-Methylenetetrahydrofolate + NADP+ -> 5,10-Methenyltetrahydrofolate + NADPH | cytosol | 1.5.1.5 | folD [BSU24310] | -
Methenyltetrahydrofolate cyclohydrolase | H2O + 5,10-Methenyltetrahydrofolate -> 10-Formyltetrahydrofolate + H+ | cytosol | 3.5.4.9, 1.5.1.15 | folD [BSU24310] | -
Formyltetrahydrofolate deformylase | 10-Formyltetrahydrofolate + H2O -> Formate + H+ + 5,6,7,8-Tetrahydrofolate | cytosol | 3.5.1.10 | purU [BSU13110] | -
5 10 methylenetetrahydrofolatereductase  NADPH | 2 H+ + 5,10-Methylenetetrahydrofolate + NADPH -> 5-Methyltetrahydrofolate + NADP+ | cytosol | 1.5.1.20 | samT [BSU11010] | -

Genes: folP, phoA, phoB, aldY, aldX, dhaS, purU, folK, folD, samT